A KEGG organism pathway
Organism: Paenibacillus sp. FSL H7-0357 (Prokaryotes > Bacteria > Bacilli > Paenibacillus)
Projected from a reference pathway through KEGG orthologs, so not all of it need apply to this organism.

Genes
H70357_21550: flagellar hook-basal body protein FliE [K02408]
H70357_21545: flagellar M-ring protein FliF [K02409]
H70357_21540: flagellar motor switch protein FliG [K02410]
H70357_21535: flagellar biosynthesis protein [K02411]
fliI (H70357_21530): ATP synthase [K02412; EC 7.4.2.8]
H70357_21525: flagellar export protein FliJ [K02413]
H70357_21515: hypothetical protein [K02414]
H70357_21490: flagellar basal body protein FliL [K02415]
H70357_21485: flagellar motor switch protein FliM [K02416]
H70357_21480: flagellar motor switch protein FliN [K02417]
H70357_21470: flagellar protein [K02418]
H70357_21465: flagellar biosynthesis protein flip [K02419]
H70357_21460: flagellar biosynthesis protein FliQ [K02420]
H70357_21455: flagellar biosynthesis protein FliR [K02421]
flhA (H70357_21445): flagellar biosynthesis protein FlhA [K02400]
H70357_21450: flagellar biosynthesis protein FlhB [K02401]
H70357_21560: flagellar basal-body rod protein FlgB [K02387]
H70357_21555: flagellar basal body rod protein FlgC [K02388]
H70357_21510: flagellar hook capping protein [K02389]
flgG (H70357_21500): flagellar basal body rod protein FlgG [K02390]
H70357_32825: flagellar basal body rod protein [K02391]
H70357_32820: flagellar basal body rod protein FlgG [K02392]
H70357_32680: flagellar hook protein FlgK [K02396]
H70357_32675: flagellar hook protein FlgL [K02397]
H70357_32655: flagellin protein [K02406]
H70357_32640: flagellar biosynthesis protein FliS [K02422]
H70357_00485: flagellar motor protein MotA [K02556]
H70357_32420: flagellar motor protein MotA [K02556]
H70357_00480: flagellar motor protein MotB [K02557]
H70357_32425: flagellar motor protein [K02557]
H70357_32690: flagellar synthesis anti-sigma-D factor [K02398]
H70357_15560: amino acid ABC transporter substrate-binding protein [K02424]
H70357_22475: amino acid ABC transporter substrate-binding protein [K02424]
H70357_26820: RNA polymerase sigma factor RpoD [K03086]
H70357_21400: RNA polymerase sigma factor SigD [K02405]

Name of this pathway: Flagellar assembly - Paenibacillus sp. FSL H7-0357
KEGG pathway paeh02040
Class: Cellular Processes > Cell motility
